One subsystem of AGORA2 Streptococcus agalactiae GB00901, a genome-scale metabolic model of Streptococcus agalactiae GB00901, version 2.01: 470 reactions and 125 genes (part 2 of 3).

- Diclofenac [cytosol] -> Diclofenac [extracellular space]. beta-glucuronidase reaction product export Diclofenac, no gene assigned.
- Di-N-Desethylamiodarone Glucuronide Conjugate (DDEA_Glc) [extracellular space] -> Di-N-Desethylamiodarone Glucuronide Conjugate (DDEA_Glc) [cytosol]. transport of D-Glucuronate Di-N-Desethylamiodarone Glucuronide Conjugate (DDEA_Glc), encoded by 1154944.3.859_58.peg.
- Di-N-Desethylamiodarone (DDEA) [cytosol] -> Di-N-Desethylamiodarone (DDEA) [extracellular space]. beta-glucuronidase reaction product export Di-N-Desethylamiodarone (DDEA), no gene assigned.
- Desmethylastemozole Glucuronide [extracellular space] -> Desmethylastemozole Glucuronide [cytosol]. transport of D-Glucuronate Desmethylastemozole Glucuronide, encoded by 1154944.3.859_58.peg.
- Desmethylastemizole [cytosol] -> Desmethylastemizole [extracellular space]. beta-glucuronidase reaction product export Desmethylastemizole, no gene assigned.
- ATP [cytosol] + Gemcitabine [extracellular space] + H2O [cytosol] -> ADP [cytosol] + Gemcitabine [cytosol] + H+ [cytosol] + phosphate [cytosol]. Gemcitabine (2,2-difluorodeoxycytidine) Purine nucleoside ABC transporter, encoded by 1154944.3.1079_23.peg or 1154944.3.1085_22.peg or 1154944.3.1086_23.peg or 1154944.3.1087_24.peg or 1154944.3.1088_25.peg.
- 2,2-Difluorodeoxyuridine [cytosol] -> 2,2-Difluorodeoxyuridine [extracellular space]. 2,2-Difluorodeoxyuridine export, encoded by 1154944.3.1079_23.peg or 1154944.3.1085_22.peg or 1154944.3.1086_23.peg or 1154944.3.1087_24.peg or 1154944.3.1088_25.peg.
- Digoxin 16-Glucuronide [extracellular space] -> Digoxin 16-Glucuronide [cytosol]. transport of D-Glucuronate Digoxin 16-Glucuronide, encoded by 1154944.3.859_58.peg.
- Digoxin [cytosol] -> Digoxin [extracellular space]. beta-glucuronidase reaction product export Digoxin, no gene assigned.
- Deleobuvir Glucuronide [extracellular space] -> Deleobuvir Glucuronide [cytosol]. transport of D-Glucuronate Deleobuvir Glucuronide, encoded by 1154944.3.859_58.peg.
- Deleobuvir [cytosol] -> Deleobuvir [extracellular space]. beta-glucuronidase reaction product export Deleobuvir, no gene assigned.
- 5-O-Desmethyl Donepezil [cytosol] -> 5-O-Desmethyl Donepezil [extracellular space]. beta-glucuronidase reaction product export 5-O-Desmethyl Donepezil, no gene assigned.
- 6-O-Desmethyldonepezil [cytosol] -> 6-O-Desmethyldonepezil [extracellular space]. beta-glucuronidase reaction product export 6-O-Desmethyldonepezil, no gene assigned.
- Donepezil Metabolite M11 [extracellular space] -> Donepezil Metabolite M11 [cytosol]. transport of D-Glucuronate Donepezil Metabolite M11, encoded by 1154944.3.859_58.peg.
- Donepezil Metabolite M12 [extracellular space] -> Donepezil Metabolite M12 [cytosol]. transport of D-Glucuronate Donepezil Metabolite M12, encoded by 1154944.3.859_58.peg.
- Donepezil Metabolite M13 [extracellular space] -> Donepezil Metabolite M13 [cytosol]. transport of D-Glucuronate Donepezil Metabolite M13, encoded by 1154944.3.859_58.peg.
- Donepezil Metabolite M14 [extracellular space] -> Donepezil Metabolite M14 [cytosol]. transport of D-Glucuronate Donepezil Metabolite M14, encoded by 1154944.3.859_58.peg.
- Donepezil Metabolite M9 [cytosol] -> Donepezil Metabolite M9 [extracellular space]. beta-glucuronidase reaction product export Donepezil Metabolite M9, no gene assigned.
- Etravarine Dihydroxylated Glucuronide [extracellular space] -> Etravarine Dihydroxylated Glucuronide [cytosol]. transport of D-Glucuronate Etravarine Dihydroxylated Glucuronide, encoded by 1154944.3.859_58.peg.
- Etravarine Dihydroxylated (M4, M5, M6) [cytosol] -> Etravarine Dihydroxylated (M4, M5, M6) [extracellular space]. beta-glucuronidase reaction product export Etravarine Dihydroxylated (M4  M5  M6), no gene assigned.
- Dihydroxyvoriconazole Glucuronide [extracellular space] -> Dihydroxyvoriconazole Glucuronide [cytosol]. transport of D-Glucuronate Dihydroxyvoriconazole Glucuronide, encoded by 1154944.3.859_58.peg.
- Dihydroxyvoriconazole [cytosol] -> Dihydroxyvoriconazole [extracellular space]. beta-glucuronidase reaction product export Dihydroxyvoriconazole, no gene assigned.
- ATP [cytosol] + 2-deoxy-D-ribose [extracellular space] + H2O [cytosol] -> ADP [cytosol] + 2-deoxy-D-ribose [cytosol] + H+ [cytosol] + phosphate [cytosol]. Deoxyribose transport via ABC system, encoded by SAG0353_RS114400 and SAG0353_RS114390 and SAG0353_RS114395 and SAG0353_RS114385.
- Dextrorphan O-Glucuronide [extracellular space] -> Dextrorphan O-Glucuronide [cytosol]. transport of D-Glucuronate Dextrorphan O-Glucuronide, encoded by 1154944.3.859_58.peg.
- Dextrorphan [cytosol] -> Dextrorphan [extracellular space]. beta-glucuronidase reaction product export Dextrorphan, no gene assigned.
- H+ [extracellular space] + D-lactate [extracellular space] <-> H+ [cytosol] + D-lactate [cytosol]. D-Lactate Transport via Proton Symport, no gene assigned.
- Efavirenz Glucuronide [extracellular space] -> Efavirenz Glucuronide [cytosol]. transport of D-Glucuronate Efavirenz Glucuronide, encoded by 1154944.3.859_58.peg.
- Efavirenz [cytosol] -> Efavirenz [extracellular space]. beta-glucuronidase reaction product export Efavirenz, no gene assigned.
- Eltrombopag Glucuronide (M2) [extracellular space] -> Eltrombopag Glucuronide (M2) [cytosol]. transport of D-Glucuronate Eltrombopag Glucuronide (M2), encoded by 1154944.3.859_58.peg.
- Eltrombopag M3 (Glucuronide Conjugate) [extracellular space] -> Eltrombopag M3 (Glucuronide Conjugate) [cytosol]. transport of D-Glucuronate Eltrombopag M3 (Glucuronide Conjugate), encoded by 1154944.3.859_58.peg.
- Eltrombopag M4 (Glucuronide Conjugate) [extracellular space] -> Eltrombopag M4 (Glucuronide Conjugate) [cytosol]. transport of D-Glucuronate Eltrombopag M4 (Glucuronide Conjugate), encoded by 1154944.3.859_58.peg.
- Eltrombopag [cytosol] -> Eltrombopag [extracellular space]. beta-glucuronidase reaction product export Eltrombopag, no gene assigned.
- Estradiol c [cytosol] -> Estradiol c [extracellular space]. beta-glucuronidase reaction product export estradiol, no gene assigned.
- 17beta-estradiol 3-glucosiduronic acid [extracellular space] -> 17beta-estradiol 3-glucosiduronic acid [cytosol]. Transport of estradiol-17-glucuronide, encoded by 1154944.3.859_58.peg.
- Estriol c [cytosol] -> Estriol c [extracellular space]. beta-glucuronidase reaction product export estriol, no gene assigned.
- Estrone cytosol [cytosol] -> Estrone cytosol [extracellular space]. beta-glucuronidase reaction product export estrone, no gene assigned.
- estrone 3-glucosiduronic acid [extracellular space] -> estrone 3-glucosiduronic acid [cytosol]. Transport of Estrone-3-glucuronide, encoded by 1154944.3.859_58.peg.
- Ethanol [extracellular space] + H+ [extracellular space] <-> Ethanol [cytosol] + H+ [cytosol]. ethanol reversible transport via proton symport, no gene assigned.
- Ezetimibe Glucuronide [extracellular space] -> Ezetimibe Glucuronide [cytosol]. transport of D-Glucuronate Ezetimibe Glucuronide, encoded by 1154944.3.859_58.peg.
- Ezetimibe [cytosol] -> Ezetimibe [extracellular space]. beta-glucuronidase reaction product export Ezetimibe, no gene assigned.
- ATP [cytosol] + Fe2+ [extracellular space] + H2O [cytosol] -> ADP [cytosol] + Fe2+ [cytosol] + H+ [cytosol] + phosphate [cytosol]. iron (II) transport via ABC system, no gene assigned.
- ATP [cytosol] + Fe3+ [extracellular space] + H2O [cytosol] -> ADP [cytosol] + Fe3+ [cytosol] + H+ [cytosol] + phosphate [cytosol]. iron (III) transport via ABC system (EC 3.6.3.30), no gene assigned.
- ATP [cytosol] + Ferrichrome [extracellular space] + H2O [cytosol] -> ADP [cytosol] + Ferrichrome [cytosol] + H+ [cytosol] + phosphate [cytosol]. Ferrichrome transport via ABC module, encoded by (unknown gene and SAG0353_RS111755 and unknown genes and (SAG0353_RS111745 or SAG0353_RS115515) and unknown genes.
- ATP [cytosol] + 2 Citrate [extracellular space] + Fe3+ [extracellular space] + H2O [cytosol] -> ADP [cytosol] + 2 Citrate [cytosol] + Fe3+ [cytosol] + H+ [cytosol] + phosphate [cytosol]. iron (III) dicitrate transport via ABC system, encoded by SAG0353_RS111740.
- ATP [cytosol] + Folate [cytosol] + H2O [cytosol] -> ADP [cytosol] + Folate [extracellular space] + H+ [cytosol] + phosphate [cytosol]. Folate Transport by ABCa11, encoded by 1154944.3.654_27.peg.
- Formate [extracellular space] <-> Formate [cytosol]. formate transport via diffusion, no gene assigned.
- D-Fructose [extracellular space] + Phosphoenolpyruvate [cytosol] -> D-Fructose 1-phosphate [cytosol] + Pyruvate [cytosol]. D-fructose transport via PEP:Pyr PTS, encoded by SAG0353_RS117455 and unknown gene and SAG0353_RS115260 and SAG0353_RS115260 and (SAG0353_RS115260 or SAG0353_RS121060).
- fluvstatin-glucuronide [extracellular space] -> fluvstatin-glucuronide [cytosol]. transport of D-Glucuronate fluvstatin-glucuronide, encoded by 1154944.3.859_58.peg.
- des-isopropyl-dihydro-fluvastatin-tetranor-glucuronide [extracellular space] -> des-isopropyl-dihydro-fluvastatin-tetranor-glucuronide [cytosol]. transport of D-Glucuronate des-isopropyl-dihydro-fluvastatin-tetranor-glucuronide, encoded by 1154944.3.859_58.peg.
- des-isopropyl-dihydro-fluvastatin-tetranor [cytosol] -> des-isopropyl-dihydro-fluvastatin-tetranor [extracellular space]. beta-glucuronidase reaction product export des-isopropyl-dihydro-fluvastatin-tetranor, no gene assigned.
- fluvastatin [cytosol] -> fluvastatin [extracellular space]. beta-glucuronidase reaction product export fluvastatin, no gene assigned.
- galactitol [extracellular space] + Phosphoenolpyruvate [cytosol] -> Galactitol 1-phosphate [cytosol] + Pyruvate [cytosol]. Galactitol transport via PEP:Pyr PTS, encoded by unknown genes and SAG0353_RS117455 and SAG0353_RS120730.
- ATP [cytosol] + D-Galactose [extracellular space] + H2O [cytosol] -> ADP [cytosol] + D-Galactose [cytosol] + H+ [cytosol] + phosphate [cytosol]. D-galactose transport via ABC system (EC 3.6.3.17), no gene assigned.
- D-Glucosamine [extracellular space] + Phosphoenolpyruvate [cytosol] -> D-Glucosamine 6-phosphate [cytosol] + Pyruvate [cytosol]. D-glucosamine transport via PEP:Pyr PTS, encoded by SAG0353_RS117455 and unknown gene.
- ATP [cytosol] + gamma-butyrobetaine [extracellular space] + H2O [cytosol] -> ADP [cytosol] + gamma-butyrobetaine [cytosol] + H+ [cytosol] + phosphate [cytosol]. gbbtn[c] ABC transport, encoded by SAG0353_RS120770 and SAG0353_RS120765 and SAG0353_RS120770.
- glucuronide-conjugate of 3-methoxy-acetaminophen [extracellular space] -> glucuronide-conjugate of 3-methoxy-acetaminophen [cytosol]. transport of D-Glucuronate glucuronide-conjugate of 3-methoxy-acetaminophen, encoded by 1154944.3.859_58.peg.
- D-glucuronate [extracellular space] + H+ [extracellular space] <-> D-glucuronate [cytosol] + H+ [cytosol]. glucuronate transport in via proton symport, no gene assigned.
- ATP [cytosol] + D-glucose [extracellular space] + H2O [cytosol] -> ADP [cytosol] + D-glucose [cytosol] + H+ [cytosol] + phosphate [cytosol]. D-glucose transport via ABC system (EC 3.6.3.17), encoded by SAG0353_RS120405.
- D-glucose [extracellular space] + Phosphoenolpyruvate [cytosol] -> D-Glucose 6-phosphate [cytosol] + Pyruvate [cytosol]. D-glucose transport via PEP:Pyr PTS, encoded by (SAG0353_RS117455 and unknown genes or (SAG0353_RS120235 and SAG0353_RS120235).
- ATP [cytosol] + L-glutamine [extracellular space] + H2O [cytosol] -> ADP [cytosol] + L-glutamine [cytosol] + H+ [cytosol] + phosphate [cytosol]. L-glutamine transport via ABC system (EC 3.6.3.21), encoded by 1154944.3.1309_24.peg.
- Galantamine Glucuronide [extracellular space] -> Galantamine Glucuronide [cytosol]. transport of D-Glucuronate Galantamine Glucuronide, encoded by 1154944.3.859_58.peg.
- Galantamine [cytosol] -> Galantamine [extracellular space]. beta-glucuronidase reaction product export Galantamine, no gene assigned.
- L-glutamate [extracellular space] + H+ [extracellular space] <-> L-glutamate [cytosol] + H+ [cytosol]. L-glutamate transport via proton symport, reversible, no gene assigned.
- ATP [cytosol] + Glycyl-L-asparagine [extracellular space] + H2O [cytosol] -> ADP [cytosol] + Glycyl-L-asparagine [cytosol] + H+ [cytosol] + phosphate [cytosol]. Glycyl-L-asparagine transport via ABC system, encoded by SAG0353_RS114220 or (SAG0353_RS116075 or SAG0353_RS114230) or (SAG0353_RS114225 or SAG0353_RS116070) or (SAG0353_RS111895 or SAG0353_RS114240).
- ATP [cytosol] + Glycyl-L-aspartate [extracellular space] + H2O [cytosol] -> ADP [cytosol] + Glycyl-L-aspartate [cytosol] + H+ [cytosol] + phosphate [cytosol]. Glycyl-L-aspartate transport via ABC system, encoded by SAG0353_RS114220 or (SAG0353_RS114230 or SAG0353_RS116075) or (SAG0353_RS114225 or SAG0353_RS116070) or (SAG0353_RS111895 or SAG0353_RS114240).
- ATP [cytosol] + glycine betaine [extracellular space] + H2O [cytosol] -> ADP [cytosol] + glycine betaine [cytosol] + H+ [cytosol] + phosphate [cytosol]. Glycine betaine transport via ABC system, encoded by (SAG0353_RS120770 and SAG0353_RS120770 and SAG0353_RS120765) or SAG0353_RS118795 or SAG0353_RS0111320 or SAG0353_RS120765.
- glycine betaine [extracellular space] + H+ [extracellular space] <-> glycine betaine [cytosol] + H+ [cytosol]. Glycine betaine transport via proton symport, reversible, encoded by SAG0353_RS113355.
- ATP [cytosol] + Gly-Cys [extracellular space] + H2O [cytosol] -> ADP [cytosol] + Gly-Cys [cytosol] + H+ [cytosol] + phosphate [cytosol]. Gly-Cys ABC transporter, encoded by SAG0353_RS114220 or (SAG0353_RS116075 or SAG0353_RS114230) or (SAG0353_RS114225 or SAG0353_RS116070) or (SAG0353_RS114240 or SAG0353_RS111895).
- Glycerol [cytosol] <-> Glycerol [extracellular space]. Glycerol Transport via Channel, encoded by SAG0353_RS121520 or SAG0353_RS113915 or QOR44_RS01580 [WP_000350763.1].
- ATP [cytosol] + Glycyl-L-glutamine [extracellular space] + H2O [cytosol] -> ADP [cytosol] + Glycyl-L-glutamine [cytosol] + H+ [cytosol] + phosphate [cytosol]. Glycyl-L-glutamine transport via ABC system, encoded by SAG0353_RS114220 or (SAG0353_RS114230 or SAG0353_RS116075) or (SAG0353_RS116070 or SAG0353_RS114225) or (SAG0353_RS111895 or SAG0353_RS114240).
- ATP [cytosol] + Glycyl-L-glutamate [extracellular space] + H2O [cytosol] -> ADP [cytosol] + Glycyl-L-glutamate [cytosol] + H+ [cytosol] + phosphate [cytosol]. Glycyl-L-glutamate transport via ABC system, encoded by SAG0353_RS114220 or (SAG0353_RS114230 or SAG0353_RS116075) or (SAG0353_RS114225 or SAG0353_RS116070) or (SAG0353_RS114240 or SAG0353_RS111895).
- Glycylleucine [extracellular space] + H+ [extracellular space] -> Glycylleucine [cytosol] + H+ [cytosol]. Transport of Glycylleucine by the Apical Pept1 Amino Acid Transporters, encoded by SAG0353_RS114220 or (SAG0353_RS114230 or SAG0353_RS116075) or (SAG0353_RS114225 or SAG0353_RS116070) or (SAG0353_RS111895 or SAG0353_RS114240).
- ATP [cytosol] + Glycyl-L-methionine [extracellular space] + H2O [cytosol] -> ADP [cytosol] + Glycyl-L-methionine [cytosol] + H+ [cytosol] + phosphate [cytosol]. Glycyl-L-methionine transport via ABC system, encoded by SAG0353_RS114220 or (SAG0353_RS116075 or SAG0353_RS114230) or (SAG0353_RS114225 or SAG0353_RS116070) or (SAG0353_RS111895 or SAG0353_RS114240).
- ATP [cytosol] + Glycylphenylalanine [extracellular space] + H2O [cytosol] -> ADP [cytosol] + Glycylphenylalanine [cytosol] + H+ [cytosol] + phosphate [cytosol]. Glycyl-L-phenylalanine transport via ABC system, encoded by SAG0353_RS114220 or (SAG0353_RS114230 or SAG0353_RS116075) or (SAG0353_RS116070 or SAG0353_RS114225) or (SAG0353_RS111895 or SAG0353_RS114240).
- ATP [cytosol] + Glycylproline [extracellular space] + H2O [cytosol] -> ADP [cytosol] + Glycylproline [cytosol] + H+ [cytosol] + phosphate [cytosol]. Glycyl-L-proline transport via ABC system, encoded by SAG0353_RS114220 or (SAG0353_RS116075 or SAG0353_RS114230) or (SAG0353_RS116070 or SAG0353_RS114225) or (SAG0353_RS111895 or SAG0353_RS114240).
- ATP [cytosol] + Glycyl-L-tyrosine [extracellular space] + H2O [cytosol] -> ADP [cytosol] + Glycyl-L-tyrosine [cytosol] + H+ [cytosol] + phosphate [cytosol]. Glycyl-L-tyrosine transport via ABC system, encoded by SAG0353_RS114220 or (SAG0353_RS116075 or SAG0353_RS114230) or (SAG0353_RS114225 or SAG0353_RS116070) or (SAG0353_RS111895 or SAG0353_RS114240).
- Gemfibrozil 1-O-Beta-Glucuronide [extracellular space] -> Gemfibrozil 1-O-Beta-Glucuronide [cytosol]. transport of D-Glucuronate Gemfibrozil 1-O-Beta-Glucuronide, encoded by 1154944.3.859_58.peg.
- M3 Glucuronide [extracellular space] -> M3 Glucuronide [cytosol]. transport of D-Glucuronate M3 Glucuronide, encoded by 1154944.3.859_58.peg.
- Gemfibrozil M3 (Benzoic Acid Metabolite) [cytosol] -> Gemfibrozil M3 (Benzoic Acid Metabolite) [extracellular space]. beta-glucuronidase reaction product export Gemfibrozil M3 (Benzoic Acid Metabolite), no gene assigned.
- M2 Glucuronide [extracellular space] -> M2 Glucuronide [cytosol]. transport of D-Glucuronate M2 Glucuronide, encoded by 1154944.3.859_58.peg.
- Gemfibrozil M2 (Benzyl Alcohol Metabolite) [cytosol] -> Gemfibrozil M2 (Benzyl Alcohol Metabolite) [extracellular space]. beta-glucuronidase reaction product export Gemfibrozil M2 (Benzyl Alcohol Metabolite), no gene assigned.
- M1 Glucuronide [extracellular space] -> M1 Glucuronide [cytosol]. transport of D-Glucuronate M1 Glucuronide, encoded by 1154944.3.859_58.peg.
- Gemfibrozil M1 (4-Ring Hydroxylated Metabolite) [cytosol] -> Gemfibrozil M1 (4-Ring Hydroxylated Metabolite) [extracellular space]. beta-glucuronidase reaction product export Gemfibrozil M1 (4-Ring Hydroxylated Metabolite), no gene assigned.
- Gemfibrozil [cytosol] -> Gemfibrozil [extracellular space]. beta-glucuronidase reaction product export Gemfibrozil, no gene assigned.
- glucuronide-thiomethyl-acetaminophen conjugate [extracellular space] -> glucuronide-thiomethyl-acetaminophen conjugate [cytosol]. transport of D-Glucuronate glucuronide-thiomethyl-acetaminophen conjugate, encoded by 1154944.3.859_58.peg.
- H2O [extracellular space] <-> H2O [cytosol]. H2O Transport via Diffusion, no gene assigned.
- ATP [cytosol] + H2O [cytosol] + Protoheme [extracellular space] -> ADP [cytosol] + H+ [cytosol] + Protoheme [cytosol] + phosphate [cytosol]. Heme transport via ABC system (EC 3.6.3.41), no gene assigned.
- L-histidine [cytosol] <-> L-histidine [extracellular space]. Transport of L-Histidine by Y+ Transporter, encoded by 1154944.3.1296_16.peg.
- 4-Amino-5-hydroxymethyl-2-methylpyrimidine [extracellular space] + ATP [cytosol] + H2O [cytosol] -> 4-Amino-5-hydroxymethyl-2-methylpyrimidine [cytosol] + ADP [cytosol] + H+ [cytosol] + phosphate [cytosol]. Hydroxymethylpyrimidine transport via ABC, encoded by 1154944.3.1602.peg.
- Hesperetin 3,7-Diglucuronide [extracellular space] -> Hesperetin 3,7-Diglucuronide [cytosol]. transport of D-Glucuronate Hesperetin 3 7-Diglucuronide, encoded by 1154944.3.859_58.peg.
- Hesperetin 3-O-Glucuronide 7-Sulfate [extracellular space] -> Hesperetin 3-O-Glucuronide 7-Sulfate [cytosol]. transport of D-Glucuronate Hesperetin 3-O-Glucuronide 7-Sulfate, encoded by 1154944.3.859_58.peg.
- Hesperetin 3-O-Sulfate [cytosol] -> Hesperetin 3-O-Sulfate [extracellular space]. beta-glucuronidase reaction product export Hesperetin 3-O-Sulfate, no gene assigned.
- Hesperetin 7-O-Glucuronide 3-Sulfate [extracellular space] -> Hesperetin 7-O-Glucuronide 3-Sulfate [cytosol]. transport of D-Glucuronate Hesperetin 7-O-Glucuronide 3-Sulfate, encoded by 1154944.3.859_58.peg.
- Hesperetin 7-O-Sulfate [cytosol] -> Hesperetin 7-O-Sulfate [extracellular space]. beta-glucuronidase reaction product export Hesperetin 7-O-Sulfate, no gene assigned.
- Hesperetin [cytosol] -> Hesperetin [extracellular space]. beta-glucuronidase reaction product export Hesperetin, no gene assigned.
- ibuprofen acyl glucuronide [extracellular space] -> ibuprofen acyl glucuronide [cytosol]. transport of D-Glucuronate ibuprofen acyl glucuronide, encoded by 1154944.3.859_58.peg.
- ibuprofen-S [cytosol] -> ibuprofen-S [extracellular space]. beta-glucuronidase reaction product export ibuprofen-S, no gene assigned.
- ATP [cytosol] + H2O [cytosol] + L-isoleucine [extracellular space] -> ADP [cytosol] + H+ [cytosol] + L-isoleucine [cytosol] + phosphate [cytosol]. L-isoleucine transport via ABC system, encoded by 1154944.3.1210_22.peg or 1154944.3.1211_23.peg or 1154944.3.1212_26.peg or 1154944.3.1213_25.peg or 1154944.3.1214_24.peg.
- L-isoleucine [extracellular space] <-> L-isoleucine [cytosol]. Transport of L-Isoleucine  via Diffusion, encoded by 1154944.3.1560_29.peg.
- H+ [extracellular space] + L-isoleucine [extracellular space] -> H+ [cytosol] + L-isoleucine [cytosol]. L isoleucine transport in via proton symport, encoded by SAG0353_RS116240 or SAG0353_RS116600.
- L-isoleucine [extracellular space] + Sodium [extracellular space] -> L-isoleucine [cytosol] + Sodium [cytosol]. Transport of L-Isoleucine  via Sodium Symport, encoded by 1154944.3.1158_27.peg or 1154944.3.1232_27.peg.
- Indomethacin Glucuronide [extracellular space] -> Indomethacin Glucuronide [cytosol]. transport of D-Glucuronate Indomethacin Glucuronide, encoded by 1154944.3.859_58.peg.
- Indomethacin [cytosol] -> Indomethacin [extracellular space]. beta-glucuronidase reaction product export Indomethacin, no gene assigned.
- Indanyl Glucuronide M1 [extracellular space] -> Indanyl Glucuronide M1 [cytosol]. transport of D-Glucuronate Indanyl Glucuronide M1, encoded by 1154944.3.859_58.peg.
- Indinavir [cytosol] -> Indinavir [extracellular space]. beta-glucuronidase reaction product export Indinavir, no gene assigned.
- Isosorbide 5-Mononitrate 2-Beta-D-Glucuronide [extracellular space] -> Isosorbide 5-Mononitrate 2-Beta-D-Glucuronide [cytosol]. transport of D-Glucuronate Isosorbide 5-Mononitrate 2-Beta-D-Glucuronide, encoded by 1154944.3.859_58.peg.
- Isosorbide 5-Mononitrate [cytosol] -> Isosorbide 5-Mononitrate [extracellular space]. beta-glucuronidase reaction product export Isosorbide 5-Mononitrate, no gene assigned.
- Ketoprofen Glucuronide [extracellular space] -> Ketoprofen Glucuronide [cytosol]. transport of D-Glucuronate Ketoprofen Glucuronide, encoded by 1154944.3.859_58.peg.
- Ketoprofen (2-(3-Benzoylphenyl)Propionic Acid) [cytosol] -> Ketoprofen (2-(3-Benzoylphenyl)Propionic Acid) [extracellular space]. beta-glucuronidase reaction product export Ketoprofen (2-(3-Benzoylphenyl)Propionic Acid), no gene assigned.
- ATP [cytosol] + H2O [cytosol] + L-leucine [extracellular space] -> ADP [cytosol] + H+ [cytosol] + L-leucine [cytosol] + phosphate [cytosol]. L-leucine transport via ABC system, encoded by 1154944.3.1210_22.peg or 1154944.3.1211_23.peg or 1154944.3.1212_26.peg or 1154944.3.1213_25.peg or 1154944.3.1214_24.peg.
- H+ [extracellular space] + L-leucine [extracellular space] <-> H+ [cytosol] + L-leucine [cytosol]. L-leucine reversible transport via proton symport, encoded by SAG0353_RS116600 or SAG0353_RS116240.
- L-leucine [extracellular space] + Sodium [extracellular space] -> L-leucine [cytosol] + Sodium [cytosol]. Transport of L-Leucine via Sodium Symport, encoded by 1154944.3.1158_27.peg or 1154944.3.1232_27.peg.
- Losartan-E3174/ losartan-M6 [cytosol] -> Losartan-E3174/ losartan-M6 [extracellular space]. beta-glucuronidase reaction product export Losartan-E3174/ losartan-M6, no gene assigned.
- Losartan-N1-glucuronide [extracellular space] -> Losartan-N1-glucuronide [cytosol]. transport of D-Glucuronate Losartan-N1-glucuronide, encoded by 1154944.3.859_58.peg.
- Losartan-M4 (glucuronide derivative) [extracellular space] -> Losartan-M4 (glucuronide derivative) [cytosol]. transport of D-Glucuronate Losartan-M4 (glucuronide derivative), encoded by 1154944.3.859_58.peg.
- Losartan-N2-glucuronide / Losartan-M7 [extracellular space] -> Losartan-N2-glucuronide / Losartan-M7 [cytosol]. transport of D-Glucuronate Losartan-N2-glucuronide / Losartan-M7, encoded by 1154944.3.859_58.peg.
- Losartan [cytosol] -> Losartan [extracellular space]. beta-glucuronidase reaction product export Losartan, no gene assigned.
- H+ [extracellular space] + L-lysine [extracellular space] <-> H+ [cytosol] + L-lysine [cytosol]. L-lysine reversible transport via proton symport, encoded by 1154944.3.1634_25.peg.
- H+ [extracellular space] + L-lactate [extracellular space] <-> H+ [cytosol] + L-lactate [cytosol]. L-Lactate Reversible Transport via Proton Symport, no gene assigned.
- ATP [cytosol] + H2O [cytosol] + Maltohexaose [extracellular space] -> ADP [cytosol] + H+ [cytosol] + Maltohexaose [cytosol] + phosphate [cytosol]. maltohexaose transport via ABC system, encoded by SAG0353_RS115750 or SAG0353_RS115755 or SAG0353_RS115745.
- ATP [cytosol] + H2O [cytosol] + maltotriose [extracellular space] -> ADP [cytosol] + H+ [cytosol] + maltotriose [cytosol] + phosphate [cytosol]. Maltotriose transport via ABC system (EC 3.6.3), encoded by SAG0353_RS115745 and SAG0353_RS115755 and unknown gene and SAG0353_RS115750.
- ATP [cytosol] + H2O [cytosol] + Maltose [extracellular space] -> ADP [cytosol] + H+ [cytosol] + Maltose [cytosol] + phosphate [cytosol]. maltose transport via ABC system (EC 3.6.3.19), encoded by SAG0353_RS120405 or (SAG0353_RS115755 and SAG0353_RS115745 and SAG0353_RS115750).
- Maltose [extracellular space] + Phosphoenolpyruvate [cytosol] -> Maltose 6-phosphate [cytosol] + Pyruvate [cytosol]. maltose transport via PEP:Pyr PTS, encoded by unknown gene and SAG0353_RS117455 and SAG0353_RS120235 and SAG0353_RS120235.
- D-Mannose [extracellular space] + Phosphoenolpyruvate [cytosol] -> D-Mannose 6-phosphate [cytosol] + Pyruvate [cytosol]. D-mannose transport via PEP:Pyr PTS, encoded by (SAG0353_RS120290 or SAG0353_RS122060) or (SAG0353_RS122050 and SAG0353_RS122055 and SAG0353_RS117455 and SAG0353_RS122050 and unknown gene).
- Midazolam-Glucuronide [extracellular space] -> Midazolam-Glucuronide [cytosol]. transport of D-Glucuronate Midazolam-glucuronide, encoded by 1154944.3.859_58.peg.
- Midazolam Glucuronide [extracellular space] -> Midazolam Glucuronide [cytosol]. transport of D-Glucuronate Midazolam Glucuronide, encoded by 1154944.3.859_58.peg.
- Midazolam [cytosol] -> Midazolam [extracellular space]. beta-glucuronidase reaction product export Midazolam, no gene assigned.
- ATP [cytosol] + H2O [cytosol] + L-methionyl-L-alanine [extracellular space] -> ADP [cytosol] + H+ [cytosol] + L-methionyl-L-alanine [cytosol] + phosphate [cytosol]. L-methionyl-L-alanine transport via ABC system, encoded by SAG0353_RS114220 or (SAG0353_RS114230 or SAG0353_RS116075) or (SAG0353_RS114225 or SAG0353_RS116070) or (SAG0353_RS111895 or SAG0353_RS114240).
- ATP [cytosol] + H2O [cytosol] + D-Methionine [extracellular space] -> ADP [cytosol] + H+ [cytosol] + D-Methionine [cytosol] + phosphate [cytosol]. D-methionine transport via ABC system, encoded by (SAG0353_RS117685 or SAG0353_RS116610) and (SAG0353_RS117680 or SAG0353_RS111935 or SAG0353_RS116625) and unknown gene.
- ATP [cytosol] + H2O [cytosol] + L-Methionine Sulfoxide [extracellular space] -> ADP [cytosol] + H+ [cytosol] + L-Methionine Sulfoxide [cytosol] + phosphate [cytosol]. L-methionine S-oxide transport via ABC system, encoded by (SAG0353_RS116610 or SAG0353_RS117685) and unknown gene and (SAG0353_RS116625 or SAG0353_RS111935 or SAG0353_RS117680).
- ATP [cytosol] + H2O [cytosol] + L-methionine-R-sulfoxide [extracellular space] -> ADP [cytosol] + H+ [cytosol] + L-methionine-R-sulfoxide [cytosol] + phosphate [cytosol]. L-methionine R-oxide transport via ABC system, encoded by (SAG0353_RS111935 or SAG0353_RS117680 or SAG0353_RS116625) and unknown gene and (SAG0353_RS117685 or SAG0353_RS116610).
- ATP [cytosol] + H2O [cytosol] + L-methionine [extracellular space] -> ADP [cytosol] + H+ [cytosol] + L-methionine [cytosol] + phosphate [cytosol]. L-methionine transport via ABC system, encoded by 1154944.3.1160_26.peg or 1154944.3.1161_27.peg or 1154944.3.1162_27.peg or 1154944.3.1163_28.peg or 1154944.3.1710_23.peg or 1154944.3.1728_23.peg.
- Misonidazole Glucuronide [extracellular space] -> Misonidazole Glucuronide [cytosol]. transport of D-Glucuronate Misonidazole Glucuronide, encoded by 1154944.3.859_58.peg.
- Misonidazole [cytosol] -> Misonidazole [extracellular space]. beta-glucuronidase reaction product export Misonidazole, no gene assigned.
- Menaquinone 7 [extracellular space] -> Menaquinone 7 [cytosol]. Menaquinone secretion (menaquinone 7), no gene assigned.
- D-Mannitol [extracellular space] + Phosphoenolpyruvate [cytosol] -> D-Mannitol 1-phosphate [cytosol] + Pyruvate [cytosol]. mannitol transport via PEP:Pyr PTS, encoded by unknown gene and SAG0353_RS117455 and unknown genes.
- ATP [cytosol] + H2O [cytosol] + Mn2+ [extracellular space] -> ADP [cytosol] + H+ [cytosol] + Mn2+ [cytosol] + phosphate [cytosol]. manganese transport via ABC system (EC 3.6.3.35), encoded by unknown gene and SAG0353_RS116135 and SAG0353_RS116145 and SAG0353_RS116140.
- H+ [extracellular space] + Mn2+ [extracellular space] -> H+ [cytosol] + Mn2+ [cytosol]. manganese transport in via proton symport, encoded by SAG0353_RS117830.
- Morphine 3-Glucuronide [extracellular space] -> Morphine 3-Glucuronide [cytosol]. transport of D-Glucuronate Morphine 3-Glucuronide, encoded by 1154944.3.859_58.peg.
- Morphine 6-Glucuronide [extracellular space] -> Morphine 6-Glucuronide [cytosol]. transport of D-Glucuronate Morphine 6-Glucuronide, encoded by 1154944.3.859_58.peg.
- Morphine [cytosol] -> Morphine [extracellular space]. beta-glucuronidase reaction product export Morphine, no gene assigned.
- Metronidazole Beta-D-Glucuronide [extracellular space] -> Metronidazole Beta-D-Glucuronide [cytosol]. transport of D-Glucuronate Metronidazole Beta-D-Glucuronide, encoded by 1154944.3.859_58.peg.
- Metronidazole [cytosol] -> Metronidazole [extracellular space]. beta-glucuronidase reaction product export Metronidazole, no gene assigned.
- ATP [cytosol] + H2O [cytosol] + Nicotinate [extracellular space] -> ADP [cytosol] + H+ [cytosol] + Nicotinate [cytosol] + phosphate [cytosol]. Nicotinic acid transport in via ABC transporter, encoded by 1154944.3.1191.peg.
- H+ [extracellular space] + Sodium [cytosol] <-> H+ [cytosol] + Sodium [extracellular space]. Sodium Proton Antiporter (H:Na Is 1:1), encoded by (SAG0353_RS116905 or SAG0353_RS120580) or ((SAG0353_RS120580 or SAG0353_RS116905) and unknown gene).
- Ammonium [extracellular space] <-> Ammonium [cytosol]. Transport of Ammonium ion (EC 3.2.1.18), no gene assigned.
- Nisoldipine (M5) Glucuronide [extracellular space] -> Nisoldipine (M5) Glucuronide [cytosol]. transport of D-Glucuronate Nisoldipine (M5) Glucuronide, encoded by 1154944.3.859_58.peg.
- Nisoldipine (M5) [cytosol] -> Nisoldipine (M5) [extracellular space]. beta-glucuronidase reaction product export Nisoldipine (M5), no gene assigned.
- Norverapamil Glucuronide [extracellular space] -> Norverapamil Glucuronide [cytosol]. transport of D-Glucuronate Norverapamil Glucuronide, encoded by 1154944.3.859_58.peg.

Subsystem: Transport, extracellular